1946415.0 (lanl/friendlyNets): Purine metabolism
Organism: Dialister sp. UBA1703
54 reactions and 29 genes.
The model file names no subsystems; reactions are grouped by the subsystem or pathway that their identifiers have in BiGG, VMH, KEGG or MetaCyc, so a group may be only a fragment of its pathway.

1. XTP pyrophosphohydrolase (rxn01962_c0), EC 3.6.1.-, 3.6.1.19, 3.6.1.66
   XTP + H2O → XMP + PPi + 2 H+  (cytosol)
   Genes: MCI6793077.1

2. Xanthosine-5'-phosphate:L-glutamine amido-ligase (AMP-forming) (rxn00917_c0), EC 6.3.5.2
   L-Glutamine + H2O + ATP + XMP → PPi + AMP + L-Glutamate + 3 H+ + GMP  (cytosol)
   Genes: MCI6792379.1 or MCI6792379.1

3. Guanosine 5'-monophosphate phosphohydrolase (rxn00913_c0), EC 3.1.3.5
   GMP + H2O → Guanosine + Phosphate  (cytosol)
   Genes: MCI6792945.1 or MCI6792936.1 or MCI6793047.1

4. Guanosine ribohydrolase (rxn01226_c0), EC 3.2.2.1, 3.2.2.8
   H2O + Guanosine ⇌ D-Ribose + Guanine  (cytosol)
   Genes: MCI6791926.1

5. Xanthosine ribohydrolase (rxn01545_c0), EC 3.2.2.1, 3.2.2.8
   Xanthosine + H2O ⇌ D-Ribose + XAN  (cytosol)
   Genes: MCI6791926.1

6. Inosine ribohydrolase (rxn01299_c0), EC 3.2.2.1, 3.2.2.2, 3.2.2.8
   H2O + Inosine ⇌ D-Ribose + HYXN  (cytosol)
   Genes: MCI6791926.1

7. IMP:diphosphate phospho-D-ribosyltransferase (rxn00836_c0), EC 2.4.2.8
   PRPP + HYXN → IMP + PPi + H+  (cytosol)
   Genes: MCI6792558.1

8. Inosine 5'-monophosphate phosphohydrolase (rxn00831_c0), EC 3.1.3.5, 3.1.3.99
   H2O + IMP → Inosine + Phosphate  (cytosol)
   Genes: MCI6793047.1 or MCI6792945.1 or MCI6792936.1

9. IMP 1,2-hydrolase (decyclizing) (rxn00832_c0), EC 2.1.2.3, 3.5.4.10
   H2O + IMP ⇌ FAICAR  (cytosol)
   Genes: MCI6791604.1

10. 10-Formyltetrahydrofolate:5'-phosphoribosyl-5-amino-4-imidazolecarboxamide formyltransferase (rxn03137_c0), EC 2.1.2.3
   10-Formyltetrahydrofolate + AICAR ⇌ Tetrahydrofolate + FAICAR  (cytosol)
   Genes: MCI6791604.1

11. 10-Formyltetrahydrofolate:5'-phosphoribosylglycinamide formyltransferase (rxn03004_c0), EC 2.1.2.2
   10-Formyltetrahydrofolate + GAR ⇌ H+ + Tetrahydrofolate + N-Formyl-GAR  (cytosol)
   Genes: MCI6791605.1

12. 5'-Phosphoribosylformylglycinamide:L-glutamine amido-ligase (ADP-forming) (rxn03084_c0), EC 6.3.5.3
   H2O + ATP + L-Glutamine + N-Formyl-GAR → ADP + Phosphate + L-Glutamate + H+ + 5'-Phosphoribosylformylglycinamidine  (cytosol)
   Genes: MCI6793081.1 and MCI6793081.1

13. 2-(Formamido)-N1-(5-phosphoribosyl)acetamidine cyclo-ligase (ADP-forming) (rxn02937_c0), EC 6.3.3.1
   5'-Phosphoribosylformylglycinamidine + ATP → AIR + ADP + Phosphate + H+  (cytosol)
   Genes: MCI6791606.1

14. IMP:NAD+ oxidoreductase (rxn00834_c0), EC 1.1.1.205
   H2O + NAD + IMP ⇌ NADH + H+ + XMP  (cytosol)
   Genes: MCI6792095.1

15. Xanthosine 5'-phosphate phosphohydrolase (rxn01961_c0), EC 3.1.3.5
   H2O + XMP → Phosphate + Xanthosine  (cytosol)
   Genes: MCI6792945.1 or MCI6792936.1 or MCI6793047.1

16. IMP:L-aspartate ligase (GDP-forming) (rxn00838_c0), EC 6.3.4.4
   GTP + L-Aspartate + IMP → Phosphate + GDP + 2 H+ + Adenylosuccinate  (cytosol)

17. N6-(1,2-dicarboxyethyl)AMP AMP-lyase (fumarate-forming) (rxn00800_c0), EC 4.3.2.2
   Adenylosuccinate ⇌ AMP + Fumarate  (cytosol)
   Genes: MCI6792044.1 or MCI6792044.1

18. 1-(5'-Phosphoribosyl)-5-amino-4-(N-succinocarboxamide)-imidazole AMP-lyase (rxn03136_c0), EC 4.3.2.2
   SAICAR ⇌ H+ + Fumarate + AICAR  (cytosol)
   Genes: MCI6792044.1

19. 1-(5'-Phosphoribosyl)-5-amino-4-imidazolecarboxamide:pyrophosphate phosphoribosyltransferase (rxn03039_c0), EC 2.4.2.7
   AICAR + PPi + H+ ⇌ 5-Amino-4-imidazolecarboxyamide + PRPP  (cytosol)
   Genes: MCI6792378.1

20. AMP:diphosphate phospho-D-ribosyltransferase (rxn00139_c0), EC 2.4.2.7, 2.4.2.8
   PRPP + Adenine → PPi + AMP + H+  (cytosol)
   Genes: MCI6792378.1

21. 5-phosphoribosylamine:diphosphate phospho-alpha-D-ribosyltransferase (glutamate-amidating) (rxn00790_c0), EC 2.4.2.14
   H2O + L-Glutamine + PRPP → 5-Phosphoribosylamine + PPi + L-Glutamate + H+  (cytosol)
   Genes: MCI6791607.1

22. 5-Phospho-D-ribosylamine:glycine ligase (ADP-forming) (rxn02895_c0), EC 6.3.4.13
   ATP + Glycine + 5-Phosphoribosylamine → ADP + Phosphate + H+ + GAR  (cytosol)
   Genes: MCI6791603.1

23. GMP:diphosphate 5-phospho-alpha-D-ribosyltransferase (rxn00915_c0), EC 2.4.2.22, 2.4.2.7, 2.4.2.8
   Guanine + PRPP → PPi + H+ + GMP  (cytosol)
   Genes: MCI6792558.1

24. ATP:GMP phosphotransferase (rxn00239_c0), EC 2.7.4.8
   ATP + H+ + GMP ⇌ ADP + GDP  (cytosol)
   Genes: MCI6791966.1

25. XMP:pyrophosphate phosphoribosyltransferase (rxn01544_c0), EC 2.4.2.22, 2.4.2.8
   PRPP + XAN → PPi + H+ + XMP  (cytosol)
   Genes: MCI6792143.1

26. guanosine-3',5'-bis(diphosphate) 3'-diphosphohydrolase (rxn00242_c0), EC 3.1.7.2
   Guanosine 3',5'-bis(diphosphate) + H2O → GDP + PPi  (cytosol)
   Genes: MCI6792877.1

27. ATP:AMP phosphotransferase (rxn00097_c0), EC 2.7.4.3
   ATP + AMP + H+ ⇌ 2 ADP  (cytosol)
   Genes: MCI6792789.1

28. 2'-Deoxyguanosine 5'-triphosphate:oxydized-thioredoxin 2'-oxidoreductase (rxn05234_c0), EC 1.17.4.2
   GTP + trdrd → dGTP + H2O + trdox  (cytosol)
   Genes: MCI6792510.1

29. ATP:dGDP phosphotransferase (rxn01353_c0), EC 2.7.4.6
   ATP + dGDP ⇌ ADP + dGTP  (cytosol)
   Genes: MCI6792351.1

30. 2'-Deoxyguanosine 5'-triphosphate diphosphohydrolase (rxn01351_c0), EC 3.6.1.-, 3.6.1.19
   H2O + dGTP → PPi + 2 H+ + dGMP  (cytosol)
   Genes: MCI6791911.1

31. 2'-Deoxyguanosine 5'-monophosphate phosphohydrolase (rxn01445_c0), EC 3.1.3.5
   dGMP + H2O → Deoxyguanosine + Phosphate  (cytosol)
   Genes: MCI6792945.1 or MCI6792936.1 or MCI6793047.1

32. ATP:(d)GMP phosphotransferase (rxn01509_c0), EC 2.7.4.12, 2.7.4.8
   ATP + H+ + dGMP ⇌ dGDP + ADP  (cytosol)
   Genes: MCI6791966.1

33. ATP:GDP phosphotransferase (rxn00237_c0), EC 2.7.4.6
   ATP + GDP ⇌ ADP + GTP  (cytosol)
   Genes: MCI6792351.1

34. Adenosine 5'-monophosphate phosphohydrolase (rxn00132_c0), EC 3.1.3.5
   H2O + AMP → Adenosine + Phosphate  (cytosol)
   Genes: MCI6793047.1

35. Adenosine aminohydrolase (rxn01137_c0), EC 3.5.4.4
   H2O + H+ + Adenosine → NH3 + Inosine  (cytosol)
   Genes: MCI6792590.1

36. Adenosine:phosphate alpha-D-ribosyltransferase (rxn01138_c0), EC 2.4.2.1
   Phosphate + Adenosine → Adenine + Ribose 1-phosphate  (cytosol)

37. Adenine aminohydrolase (rxn00926_c0), EC 3.5.4.2
   Adenine + H2O + H+ → NH3 + HYXN  (cytosol)
   Genes: MCI6792588.1

38. 5-carboxyamino-1-(5-phospho-D-ribosyl)imidazole carboxymutase (rxn05115_c0), EC 5.4.99.18
   5-phosphoribosyl-5-carboxyaminoimidazole ⇌ 5'-Phosphoribosyl-4-carboxy-5-aminoimidazole  (cytosol)
   Genes: MCI6791609.1

39. 1-(5-Phosphoribosyl)-5-amino-4-carboxyimidazole:L-aspartate ligase (ADP-forming) (rxn03147_c0), EC 6.3.2.6
   5'-Phosphoribosyl-4-carboxy-5-aminoimidazole + ATP + L-Aspartate → SAICAR + ADP + Phosphate + H+  (cytosol)
   Genes: MCI6791608.1

40. ATP:IDP phosphotransferase (rxn00515_c0), EC 2.7.4.6
   IDP + ATP ⇌ ADP + ITP  (cytosol)
   Genes: MCI6792351.1

41. Inosine 5'-triphosphate pyrophosphohydrolase (rxn00514_c0), EC 3.6.1.-, 3.6.1.19, 3.6.1.8
   ITP + H2O → PPi + 2 H+ + IMP  (cytosol)
   Genes: MCI6793077.1

42. ADPribose ribophosphohydrolase (rxn00775_c0), EC 3.6.1.-, 3.6.1.13, 3.6.1.21
   ADPribose + H2O → AMP + 2 H+ + ribose-5-phosphate  (cytosol)
   Genes: MCI6792999.1

43. ATP:GTP 3'-diphosphotransferase (rxn00303_c0), EC 2.7.6.5
   ATP + GTP → Guanosine 5'-triphosphate,3'-diphosphate + AMP + 2 H+  (cytosol)
   Genes: MCI6792877.1

44. ATP:dAMP phosphotransferase (rxn01127_c0), EC 2.7.4.11, 2.7.4.3
   dAMP + ATP + H+ ⇌ ADP + dADP  (cytosol)
   Genes: MCI6792789.1

45. ATP:dADP phosphotransferase (rxn00839_c0), EC 2.7.4.6
   ATP + dADP ⇌ ADP + dATP  (cytosol)
   Genes: MCI6792351.1

46. GTP phosphohydrolase (vesicle-releasing) (rxn00241_c0), EC 3.6.1.15, 3.6.1.5, 3.6.5.1
   H2O + GTP → Phosphate + GDP + H+  (cytosol)
   Genes: MCI6792006.1

47. 2'-Deoxyadenosine 5'-monophosphate phosphohydrolase (rxn01507_c0), EC 3.1.3.5
   H2O + dAMP → Deoxyadenosine + Phosphate  (cytosol)
   Genes: MCI6792945.1 or MCI6792936.1 or MCI6793047.1

48. Deoxyadenosine aminohydrolase (rxn01858_c0), EC 3.5.4.4
   H2O + H+ + Deoxyadenosine → Deoxyinosine + NH3  (cytosol)
   Genes: MCI6792590.1

49. GTP diphosphohydrolase (diphosphate-forming) (rxn00301_c0), EC 3.6.1.19, 3.6.1.8
   H2O + GTP → PPi + 2 H+ + GMP  (cytosol)
   Genes: MCI6791911.1

50. ATP diphosphohydrolase (diphosphate-forming) (rxn00063_c0), EC 3.6.1.8
   H2O + ATP → PPi + AMP + 2 H+  (cytosol)
   Genes: MCI6791911.1

51. ATP:dIDP phosphotransferase (rxn02517_c0), EC 2.7.4.6
   dIDP + ATP ⇌ ADP + dITP  (cytosol)
   Genes: MCI6792351.1

52. 2'-Deoxyinosine-5'-triphosphate pyrophosphohydrolase (rxn02518_c0), EC 3.6.1.-, 3.6.1.19
   dITP + H2O → dIMP + PPi + 2 H+  (cytosol)
   Genes: MCI6793077.1

53. 2'-Deoxyadenosine 5'-triphosphate:oxydized-thioredoxin 2'-oxidoreductase (rxn05232_c0), EC 1.17.4.2
   ATP + trdrd → H2O + dATP + trdox  (cytosol)
   Genes: MCI6792510.1

54. rxn04457 (rxn04457_c0)
   5-Hydroxy-2-oxo-4-ureido-2,5-dihydro-1H-imidazole-5-carboxylate → (R)-Allantoin + CO2  (cytosol)